Sulfur metabolism in Streptococcus mutans TCI 51
Subsystem of AGORA2 Streptococcus mutans TCI 51, a genome-scale metabolic model of Streptococcus mutans TCI 51, version 2.01. It holds 7 reactions and 10 genes.

1. S-Alkyl-L-cysteine S-oxide alkyl-sulfenate-lyase (ACOASL)
   S-Alkyl-L-cysteine S-oxide <=> 2-aminoacrylic acid + Alkyl sulfenate  (cytosol)
   Genes: WP_032497620.1 or K55_RS0106630

2. thiol-containing-reductant:hydroperoxide oxidoreductase (H2O2OR)
   2 Aryl thiol + Hydroperoxide <=> H2O + alcohol + Oxidized thiol-containing reductant (R-S-S-R)  (cytosol)
   Genes: ahpC [WP_002263620.1]

3. 2-mercaptoethanesulfonate,acetoacetate:NADP+ oxidoreductase (MESAAOR)
   Acetoacetate + Coenzyme M + NADP+ <=> CO2 + NADPH + 2-(2-Oxopropylthio)ethanesulfonate  (cytosol)
   Genes: WP_002262096.1

4. S-Methyl-3-phospho-1-thio-D-glycerate phosphohydrolase (MPTGPH)
   H2O + S-Methyl-3-phospho-1-thio-D-glycerate <=> H+ + S-Methyl-1-thio-D-glycerate + phosphate  (cytosol)
   Genes: I6L88_RS03245 [WP_002263190.1] or K55_RS0105670

5. Thioredoxin reductase (EC 1.8.1.9) (TRDRr)
   H+ + NADPH + Oxidized thioredoxin <=> NADP+ + Reduced thioredoxin  (cytosol)
   Genes: K55_RS0102050 or K55_RS0103895
   MetaNetX MNXR84310

6. Thiosulfate thiol sulfurtransferase (TSULST)
   2 Reduced glutathione + thiosulfate(2-) <=> Oxidized glutathione + Hydrogen sulfide + Sulfite  (cytosol)
   Genes: WP_002262745.1 or K55_RS0104735
   MetaNetX MNXR84885

7. Hydrogen sulfide oxidation (H2SO)
   Hydrogen sulfide + 2 O2 => 2 H+ + sulfate  (cytosol)